One subsystem of Cbuty.tcds.top4.gramPosN.cim8.manual (NoraBeier/cAAMsGEMs_of_SIHUMIx), a genome-scale metabolic model of an organism or community that the file does not name: 10 reactions and 14 genes.
The model file names no subsystems; reactions are grouped by the subsystem or pathway that their identifiers have in BiGG, VMH, KEGG or MetaCyc, so a group may be only a fragment of its pathway.

- Cys Gly + H2O -> L-Cysteine + Glycine in the cytosol. Alanyl aminopeptidase (cys-gly) (EC 3.4.11.1, 3.4.11.2, 3.4.11.23, 3.4.13.-, 3.4.13.18), encoded by lcl_CP040626_1_prot_QMW92289_1_2995 or lcl_CP040626_1_prot_QMW92650_1_3365 or (lcl_CP040626_1_prot_QMW91301_1_1974 and lcl_CP040626_1_prot_QMW92552_1_3266).
- L-Cysteine + H2O -> Hydrogen sulfide + Ammonium + Pyruvate in the cytosol. Cysteine Desulfhydrase (EC 4.4.1.1, 4.4.1.28, 4.4.1.8), encoded by lcl_CP040626_1_prot_QMW91240_1_1908 or lcl_CP040627_1_prot_3899.
- O-Acetyl-L-serine + Hydrogen sulfide -> Acetate + L-Cysteine + H+ in the cytosol. Cysteine synthase (EC 2.5.1.47, 2.5.1.65), encoded by lcl_CP040626_1_prot_QMW91241_1_1909 or lcl_CP040626_1_prot_QMW92237_1_2939.
- ATP + GTP + H2O + Sulfate -> Adenosine 5'-phosphosulfate + GDP + Phosphate + Diphosphate in the cytosol. Sulfate adenyltransferase (EC 2.7.7.4), encoded by lcl_CP040626_1_prot_QMW90751_1_1388.
- Adenosine 5'-phosphosulfate + ATP -> ADP + H+ + 3'-Phosphoadenylyl sulfate in the cytosol. Adenylyl-sulfate kinase (EC 2.7.1.25), encoded by lcl_CP040626_1_prot_QMW90752_1_1389.
- 3'-Phosphoadenylyl sulfate + Reduced thioredoxin -> 2 H+ + Adenosine 3',5'-bisphosphate + Sulfite + Oxidized thioredoxin in the cytosol. Phosphoadenylyl-sulfate reductase (thioredoxin) (EC 1.8.4.8), encoded by lcl_CP040626_1_prot_QMW90323_1_946 or lcl_CP040626_1_prot_QMW91352_1_2026.
- H2O + Adenosine 3',5'-bisphosphate -> AMP + Phosphate in the cytosol. 3',5'-bisphosphate nucleotidase (EC 3.1.3.7, 3.1.3.97), no gene assigned.
- 5 H+ + 3 Nicotinamide adenine dinucleotide phosphate - reduced + Sulfite -> 3 H2O + Hydrogen sulfide + 3 Nicotinamide adenine dinucleotide phosphate in the cytosol. Sulfite reductase (NADPH2) (EC 1.8.1.2), encoded by lcl_CP040626_1_prot_QMW91962_1_2656.
- Acetyl-CoA + L-Serine <-> O-Acetyl-L-serine + Coenzyme A in the cytosol. Serine O-acetyltransferase (EC 2.3.1.30), encoded by lcl_CP040626_1_prot_QMW92236_1_2938.
- O-Acetyl-L-serine + Reduced thioredoxin + Thiosulfate -> Acetate + L-Cysteine + H+ + Sulfite + Oxidized thioredoxin in the cytosol. Cysteine synthase  Thiosulfate (EC 2.5.1.47, 2.5.1.49, 4.2.99.8), no gene assigned.

Genes: lcl_CP040626_1_prot_QMW90752_1_1389, lcl_CP040626_1_prot_QMW92289_1_2995, lcl_CP040626_1_prot_QMW92650_1_3365, lcl_CP040626_1_prot_QMW91301_1_1974, lcl_CP040626_1_prot_QMW92552_1_3266, lcl_CP040626_1_prot_QMW91240_1_1908, lcl_CP040627_1_prot_3899, lcl_CP040626_1_prot_QMW91241_1_1909, lcl_CP040626_1_prot_QMW92237_1_2939, lcl_CP040626_1_prot_QMW90323_1_946, lcl_CP040626_1_prot_QMW91352_1_2026, lcl_CP040626_1_prot_QMW90751_1_1388, lcl_CP040626_1_prot_QMW92236_1_2938, lcl_CP040626_1_prot_QMW91962_1_2656

Subsystem: Cysteine Metabolism